Pathway: Metabolic pathways - Rhizobium sp. N731 (part 1 of 9)
KEGG pathway rhx01100
Organism: Rhizobium sp. N731 (Prokaryotes > Bacteria > Alphaproteobacteria > Rhizobium)
Derived from the reference map by orthology, which does not show that the pathway is active here.
Class: Pathway map

Fatty acid biosynthesis, elongation (module M00083, complete in this genome):
1. Acetyl-[acyl-carrier protein] + Malonyl-[acyl-carrier protein] <=> Acetoacetyl-[acp]. Acetyl-[acyl-carrier protein] + Malonyl-[acyl-carrier protein] <=> Acetoacetyl-[acp] + CO2 + Acyl-carrier protein (R04355, EC 2.3.1.179, 2.3.1.41). Catalysed by 3-oxoacyl-[acyl-carrier-protein] synthase I: fabB (AMK02_CH00110); 3-oxoacyl-[acyl-carrier-protein] synthase II: fabF-1 (AMK02_CH01501), fabF-2 (AMK02_CH02182), fabF-3 (AMK02_CH02549), AMK02_CH02550.
2. Acetoacetyl-[acp] <=> (3R)-3-Hydroxybutanoyl-[acyl-carrier protein]. (3R)-3-Hydroxybutanoyl-[acyl-carrier protein] + NADP+ <=> Acetoacetyl-[acp] + NADPH + H+ (R04533, EC 1.1.1.100). Catalysed by 3-oxoacyl-[acyl-carrier protein] reductase: AMK02_CH01094, AMK02_CH01350, nodG (AMK02_CH01499), AMK02_CH03435, AMK02_CH03986, AMK02_PD00373, AMK02_PE00210.
3. (3R)-3-Hydroxybutanoyl-[acyl-carrier protein] <=> But-2-enoyl-[acyl-carrier protein]. (3R)-3-Hydroxybutanoyl-[acyl-carrier protein] <=> But-2-enoyl-[acyl-carrier protein] + H2O (R04428, EC 4.2.1.59). Catalysed by 3-hydroxyacyl-[acyl-carrier protein] dehydratase / trans-2-decenoyl-[acyl-carrier protein] isomerase: fabA (AMK02_CH00109); 3-hydroxyacyl-[acyl-carrier-protein] dehydratase: fabZ-1 (AMK02_CH00244), fabZ-2 (AMK02_CH01992), AMK02_CH02551.
4. But-2-enoyl-[acyl-carrier protein] <=> Butyryl-[acp]. Butyryl-[acp] + NAD+ <=> But-2-enoyl-[acyl-carrier protein] + NADH + H+ (R04429, EC 1.3.1.9). Catalysed by enoyl-[acyl-carrier protein] reductase I: fabI-1 (AMK02_CH00111), fabI-2 (AMK02_CH00981). Alternatively: Butyryl-[acp] + NADP+ <=> But-2-enoyl-[acyl-carrier protein] + NADPH + H+ (R04430, EC 1.3.1.10). Catalysed by enoyl-[acyl-carrier protein] reductase I: fabI-1, fabI-2.
5. Butyryl-[acp] + Malonyl-[acyl-carrier protein] <=> 3-Oxohexanoyl-[acp]. Butyryl-[acp] + Malonyl-[acyl-carrier protein] <=> 3-Oxohexanoyl-[acp] + CO2 + Acyl-carrier protein (R04952, EC 2.3.1.179, 2.3.1.41). Catalysed by 3-oxoacyl-[acyl-carrier-protein] synthase I: fabB; 3-oxoacyl-[acyl-carrier-protein] synthase II: fabF-1, fabF-2, fabF-3, AMK02_CH02550.
6. 3-Oxohexanoyl-[acp] <=> (3R)-3-Hydroxyhexanoyl-[acyl-carrier protein]. (3R)-3-Hydroxyhexanoyl-[acyl-carrier protein] + NADP+ <=> 3-Oxohexanoyl-[acp] + NADPH + H+ (R04953, EC 1.1.1.100). Catalysed by 3-oxoacyl-[acyl-carrier protein] reductase: AMK02_CH01094, AMK02_CH01350, nodG, AMK02_CH03435, AMK02_CH03986, AMK02_PD00373, AMK02_PE00210.
7. (3R)-3-Hydroxyhexanoyl-[acyl-carrier protein] <=> trans-Hex-2-enoyl-[acp]. (3R)-3-Hydroxyhexanoyl-[acyl-carrier protein] <=> trans-Hex-2-enoyl-[acp] + H2O (R04954, EC 4.2.1.59). Catalysed by 3-hydroxyacyl-[acyl-carrier protein] dehydratase / trans-2-decenoyl-[acyl-carrier protein] isomerase: fabA; 3-hydroxyacyl-[acyl-carrier-protein] dehydratase: fabZ-1, fabZ-2, AMK02_CH02551.
8. trans-Hex-2-enoyl-[acp] <=> Hexanoyl-[acp]. Hexanoyl-[acp] + NAD+ <=> trans-Hex-2-enoyl-[acp] + NADH + H+ (R04955, EC 1.3.1.9). Catalysed by enoyl-[acyl-carrier protein] reductase I: fabI-1, fabI-2. Alternatively: Hexanoyl-[acp] + NADP+ <=> trans-Hex-2-enoyl-[acp] + NADPH + H+ (R04956, EC 1.3.1.10). Catalysed by enoyl-[acyl-carrier protein] reductase I: fabI-1, fabI-2.
9. Hexanoyl-[acp] + Malonyl-[acyl-carrier protein] <=> 3-Oxooctanoyl-[acp]. Hexanoyl-[acp] + Malonyl-[acyl-carrier protein] <=> 3-Oxooctanoyl-[acp] + CO2 + Acyl-carrier protein (R04957, EC 2.3.1.179, 2.3.1.41). Catalysed by 3-oxoacyl-[acyl-carrier-protein] synthase I: fabB; 3-oxoacyl-[acyl-carrier-protein] synthase II: fabF-1, fabF-2, fabF-3, AMK02_CH02550.
10. 3-Oxooctanoyl-[acp] <=> (3R)-3-Hydroxyoctanoyl-[acyl-carrier protein]. (3R)-3-Hydroxyoctanoyl-[acyl-carrier protein] + NADP+ <=> 3-Oxooctanoyl-[acp] + NADPH + H+ (R04536, EC 1.1.1.100). Catalysed by 3-oxoacyl-[acyl-carrier protein] reductase: AMK02_CH01094, AMK02_CH01350, nodG, AMK02_CH03435, AMK02_CH03986, AMK02_PD00373, AMK02_PE00210.
11. (3R)-3-Hydroxyoctanoyl-[acyl-carrier protein] <=> trans-Oct-2-enoyl-[acp]. (3R)-3-Hydroxyoctanoyl-[acyl-carrier protein] <=> trans-Oct-2-enoyl-[acp] + H2O (R04537, EC 4.2.1.59). Catalysed by 3-hydroxyacyl-[acyl-carrier protein] dehydratase / trans-2-decenoyl-[acyl-carrier protein] isomerase: fabA; 3-hydroxyacyl-[acyl-carrier-protein] dehydratase: fabZ-1, fabZ-2, AMK02_CH02551.
12. trans-Oct-2-enoyl-[acp] <=> Octanoyl-[acp]. Octanoyl-[acp] + NAD+ <=> trans-Oct-2-enoyl-[acp] + NADH + H+ (R04958, EC 1.3.1.9). Catalysed by enoyl-[acyl-carrier protein] reductase I: fabI-1, fabI-2. Alternatively: Octanoyl-[acp] + NADP+ <=> trans-Oct-2-enoyl-[acp] + NADPH + H+ (R04959, EC 1.3.1.10). Catalysed by enoyl-[acyl-carrier protein] reductase I: fabI-1, fabI-2.
13. Octanoyl-[acp] + Malonyl-[acyl-carrier protein] <=> 3-Oxodecanoyl-[acp]. Octanoyl-[acp] + Malonyl-[acyl-carrier protein] <=> 3-Oxodecanoyl-[acp] + CO2 + Acyl-carrier protein (R04960, EC 2.3.1.179, 2.3.1.41). Catalysed by 3-oxoacyl-[acyl-carrier-protein] synthase I: fabB; 3-oxoacyl-[acyl-carrier-protein] synthase II: fabF-1, fabF-2, fabF-3, AMK02_CH02550.
14. 3-Oxodecanoyl-[acp] <=> (3R)-3-Hydroxydecanoyl-[acyl-carrier protein]. (3R)-3-Hydroxydecanoyl-[acyl-carrier protein] + NADP+ <=> 3-Oxodecanoyl-[acp] + NADPH (R04534, EC 1.1.1.100). Catalysed by 3-oxoacyl-[acyl-carrier protein] reductase: AMK02_CH01094, AMK02_CH01350, nodG, AMK02_CH03435, AMK02_CH03986, AMK02_PD00373, AMK02_PE00210.
15. (3R)-3-Hydroxydecanoyl-[acyl-carrier protein] <=> trans-Dec-2-enoyl-[acp]. (3R)-3-Hydroxydecanoyl-[acyl-carrier protein] <=> trans-Dec-2-enoyl-[acp] + H2O (R04535, EC 4.2.1.59). Catalysed by 3-hydroxyacyl-[acyl-carrier protein] dehydratase / trans-2-decenoyl-[acyl-carrier protein] isomerase: fabA; 3-hydroxyacyl-[acyl-carrier-protein] dehydratase: fabZ-1, fabZ-2, AMK02_CH02551.
16. trans-Dec-2-enoyl-[acp] <=> Decanoyl-[acp]. Decanoyl-[acp] + NAD+ <=> trans-Dec-2-enoyl-[acp] + NADH + H+ (R04961, EC 1.3.1.9). Catalysed by enoyl-[acyl-carrier protein] reductase I: fabI-1, fabI-2. Alternatively: Decanoyl-[acp] + NADP+ <=> trans-Dec-2-enoyl-[acp] + NADPH + H+ (R04962, EC 1.3.1.10). Catalysed by enoyl-[acyl-carrier protein] reductase I: fabI-1, fabI-2.
17. Decanoyl-[acp] + Malonyl-[acyl-carrier protein] <=> 3-Oxododecanoyl-[acp]. Decanoyl-[acp] + Malonyl-[acyl-carrier protein] <=> 3-Oxododecanoyl-[acp] + CO2 + Acyl-carrier protein (R04963, EC 2.3.1.179, 2.3.1.41). Catalysed by 3-oxoacyl-[acyl-carrier-protein] synthase I: fabB; 3-oxoacyl-[acyl-carrier-protein] synthase II: fabF-1, fabF-2, fabF-3, AMK02_CH02550.
18. 3-Oxododecanoyl-[acp] <=> (3R)-3-Hydroxydodecanoyl-[acyl-carrier protein]. (3R)-3-Hydroxydodecanoyl-[acyl-carrier protein] + NADP+ <=> 3-Oxododecanoyl-[acp] + NADPH + H+ (R04964, EC 1.1.1.100). Catalysed by 3-oxoacyl-[acyl-carrier protein] reductase: AMK02_CH01094, AMK02_CH01350, nodG, AMK02_CH03435, AMK02_CH03986, AMK02_PD00373, AMK02_PE00210.
19. (3R)-3-Hydroxydodecanoyl-[acyl-carrier protein] <=> trans-Dodec-2-enoyl-[acp]. (3R)-3-Hydroxydodecanoyl-[acyl-carrier protein] <=> trans-Dodec-2-enoyl-[acp] + H2O (R04965, EC 4.2.1.59). Catalysed by 3-hydroxyacyl-[acyl-carrier protein] dehydratase / trans-2-decenoyl-[acyl-carrier protein] isomerase: fabA; 3-hydroxyacyl-[acyl-carrier-protein] dehydratase: fabZ-1, fabZ-2, AMK02_CH02551.
20. trans-Dodec-2-enoyl-[acp] <=> Dodecanoyl-[acyl-carrier protein]. Dodecanoyl-[acyl-carrier protein] + NAD+ <=> trans-Dodec-2-enoyl-[acp] + NADH + H+ (R04724, EC 1.3.1.9). Catalysed by enoyl-[acyl-carrier protein] reductase I: fabI-1, fabI-2. Alternatively: Dodecanoyl-[acyl-carrier protein] + NADP+ <=> trans-Dodec-2-enoyl-[acp] + NADPH + H+ (R04725, EC 1.3.1.10). Catalysed by enoyl-[acyl-carrier protein] reductase I: fabI-1, fabI-2.
21. Dodecanoyl-[acyl-carrier protein] + Malonyl-[acyl-carrier protein] <=> 3-Oxotetradecanoyl-[acp]. Dodecanoyl-[acyl-carrier protein] + Malonyl-[acyl-carrier protein] <=> 3-Oxotetradecanoyl-[acp] + CO2 + Acyl-carrier protein (R04726, EC 2.3.1.179, 2.3.1.41). Catalysed by 3-oxoacyl-[acyl-carrier-protein] synthase I: fabB; 3-oxoacyl-[acyl-carrier-protein] synthase II: fabF-1, fabF-2, fabF-3, AMK02_CH02550.
22. 3-Oxotetradecanoyl-[acp] <=> (3R)-3-Hydroxytetradecanoyl-[acyl-carrier protein]. (3R)-3-Hydroxytetradecanoyl-[acyl-carrier protein] + NADP+ <=> 3-Oxotetradecanoyl-[acp] + NADPH + H+ (R04566, EC 1.1.1.100). Catalysed by 3-oxoacyl-[acyl-carrier protein] reductase: AMK02_CH01094, AMK02_CH01350, nodG, AMK02_CH03435, AMK02_CH03986, AMK02_PD00373, AMK02_PE00210.
23. (3R)-3-Hydroxytetradecanoyl-[acyl-carrier protein] <=> trans-Tetradec-2-enoyl-[acp]. (3R)-3-Hydroxytetradecanoyl-[acyl-carrier protein] <=> trans-Tetradec-2-enoyl-[acp] + H2O (R04568, EC 4.2.1.59). Catalysed by 3-hydroxyacyl-[acyl-carrier protein] dehydratase / trans-2-decenoyl-[acyl-carrier protein] isomerase: fabA; 3-hydroxyacyl-[acyl-carrier-protein] dehydratase: fabZ-1, fabZ-2, AMK02_CH02551.
24. trans-Tetradec-2-enoyl-[acp] <=> Tetradecanoyl-[acp]. Tetradecanoyl-[acp] + NAD+ <=> trans-Tetradec-2-enoyl-[acp] + NADH + H+ (R04966, EC 1.3.1.9). Catalysed by enoyl-[acyl-carrier protein] reductase I: fabI-1, fabI-2. Alternatively: Tetradecanoyl-[acp] + NADP+ <=> trans-Tetradec-2-enoyl-[acp] + NADPH + H+ (R04967, EC 1.3.1.10). Catalysed by enoyl-[acyl-carrier protein] reductase I: fabI-1, fabI-2.
25. Tetradecanoyl-[acp] + Malonyl-[acyl-carrier protein] <=> 3-Oxohexadecanoyl-[acp]. Tetradecanoyl-[acp] + Malonyl-[acyl-carrier protein] <=> 3-Oxohexadecanoyl-[acp] + CO2 + Acyl-carrier protein (R04968, EC 2.3.1.179, 2.3.1.41). Catalysed by 3-oxoacyl-[acyl-carrier-protein] synthase I: fabB; 3-oxoacyl-[acyl-carrier-protein] synthase II: fabF-1, fabF-2, fabF-3, AMK02_CH02550.
26. 3-Oxohexadecanoyl-[acp] <=> (3R)-3-Hydroxypalmitoyl-[acyl-carrier protein]. (3R)-3-Hydroxypalmitoyl-[acyl-carrier protein] + NADP+ <=> 3-Oxohexadecanoyl-[acp] + NADPH + H+ (R04543, EC 1.1.1.100). Catalysed by 3-oxoacyl-[acyl-carrier protein] reductase: AMK02_CH01094, AMK02_CH01350, nodG, AMK02_CH03435, AMK02_CH03986, AMK02_PD00373, AMK02_PE00210.
27. (3R)-3-Hydroxypalmitoyl-[acyl-carrier protein] <=> trans-Hexadec-2-enoyl-[acp]. (3R)-3-Hydroxypalmitoyl-[acyl-carrier protein] <=> trans-Hexadec-2-enoyl-[acp] + H2O (R04544, EC 4.2.1.59). Catalysed by 3-hydroxyacyl-[acyl-carrier protein] dehydratase / trans-2-decenoyl-[acyl-carrier protein] isomerase: fabA; 3-hydroxyacyl-[acyl-carrier-protein] dehydratase: fabZ-1, fabZ-2, AMK02_CH02551.
28. trans-Hexadec-2-enoyl-[acp] <=> Hexadecanoyl-[acp]. Hexadecanoyl-[acp] + NAD+ <=> trans-Hexadec-2-enoyl-[acp] + NADH + H+ (R04969, EC 1.3.1.9). Catalysed by enoyl-[acyl-carrier protein] reductase I: fabI-1, fabI-2. Alternatively: Hexadecanoyl-[acp] + NADP+ <=> trans-Hexadec-2-enoyl-[acp] + NADPH + H+ (R04970, EC 1.3.1.10). Catalysed by enoyl-[acyl-carrier protein] reductase I: fabI-1, fabI-2.

Tetrahydrofolate biosynthesis, GTP => THF (module M00126, complete in this genome):
1. GTP <=> Formamidopyrimidine nucleoside triphosphate. GTP + H2O <=> Formamidopyrimidine nucleoside triphosphate (R00428, EC 3.5.4.16). Catalysed by GTP cyclohydrolase IA: folE (AMK02_CH02270).
2. Formamidopyrimidine nucleoside triphosphate <=> 2,5-Diaminopyrimidine nucleoside triphosphate. Formamidopyrimidine nucleoside triphosphate + H2O <=> 2,5-Diaminopyrimidine nucleoside triphosphate + Formate (R05046, EC 3.5.4.16). Catalysed by GTP cyclohydrolase IA: folE.
3. 2,5-Diaminopyrimidine nucleoside triphosphate <=> 2,5-Diamino-6-(5'-triphosphoryl-3',4'-trihydroxy-2'-oxopentyl)-amino-4-oxopyrimidine (R05048, EC 3.5.4.16). Catalysed by GTP cyclohydrolase IA: folE.
4. 2,5-Diamino-6-(5'-triphosphoryl-3',4'-trihydroxy-2'-oxopentyl)-amino-4-oxopyrimidine <=> 7,8-Dihydroneopterin 3'-triphosphate. 7,8-Dihydroneopterin 3'-triphosphate + H2O <=> 2,5-Diamino-6-(5'-triphosphoryl-3',4'-trihydroxy-2'-oxopentyl)-amino-4-oxopyrimidine (R04639, EC 3.5.4.16). Catalysed by GTP cyclohydrolase IA: folE.
5. 7,8-Dihydroneopterin 3'-triphosphate <=> Dihydroneopterin phosphate. Reaction R04638. No gene is listed for this step.
6. Dihydroneopterin phosphate <=> 7,8-Dihydroneopterin. Reaction R04621. No gene is listed for this step.
  Alternative to steps 5-6: 7,8-Dihydroneopterin 3'-triphosphate <=> 7,8-Dihydroneopterin. 7,8-Dihydroneopterin 3'-triphosphate + 3 H2O <=> 7,8-Dihydroneopterin + 3 Orthophosphate (R04620, EC 3.1.3.1). Catalysed by alkaline phosphatase: AMK02_CH04235.
7. 7,8-Dihydroneopterin <=> 6-(Hydroxymethyl)-7,8-dihydropterin. 7,8-Dihydroneopterin <=> Glycolaldehyde + 6-(Hydroxymethyl)-7,8-dihydropterin (R03504, EC 4.1.2.25). Catalysed by 7,8-dihydroneopterin aldolase/epimerase/oxygenase: folB (AMK02_CH02407).
8. 6-(Hydroxymethyl)-7,8-dihydropterin <=> 6-Hydroxymethyl-7,8-dihydropterin diphosphate. ATP + 6-(Hydroxymethyl)-7,8-dihydropterin <=> AMP + 6-Hydroxymethyl-7,8-dihydropterin diphosphate (R03503, EC 2.7.6.3). Catalysed by 2-amino-4-hydroxy-6-hydroxymethyldihydropteridine diphosphokinase: folK (AMK02_CH02406).
9. From the product of step 7: 6-(Hydroxymethyl)-7,8-dihydropterin <=> Dihydropteroate. 6-(Hydroxymethyl)-7,8-dihydropterin + 4-Aminobenzoate <=> Dihydropteroate + H2O (R03066, EC 2.5.1.15). Catalysed by dihydropteroate synthase: folP (AMK02_CH02408).
10. From the product of step 8: 6-Hydroxymethyl-7,8-dihydropterin diphosphate <=> Dihydropteroate. 6-Hydroxymethyl-7,8-dihydropterin diphosphate + 4-Aminobenzoate <=> Diphosphate + Dihydropteroate (R03067, EC 2.5.1.15). Catalysed by dihydropteroate synthase: folP.
11. Dihydropteroate <=> Dihydrofolate. ATP + Dihydropteroate + L-Glutamate <=> ADP + Orthophosphate + Dihydrofolate (R02237, EC 6.3.2.12, 6.3.2.17). Catalysed by dihydrofolate synthase / folylpolyglutamate synthase: folC (AMK02_CH00024).
12. Dihydrofolate <=> Tetrahydrofolate. Tetrahydrofolate + NAD+ <=> Dihydrofolate + NADH + H+ (R00936, EC 1.5.1.3). Catalysed by dihydrofolate reductase: folA (AMK02_CH02892). Alternatively: Tetrahydrofolate + NADP+ <=> Dihydrofolate + NADPH + H+ (R00939, EC 1.5.1.3). Catalysed by dihydrofolate reductase: folA.

Pentose phosphate pathway (Pentose phosphate cycle) (module M00004, complete in this genome):
1. beta-D-Glucose 6-phosphate <=> D-Glucono-1,5-lactone 6-phosphate. beta-D-Glucose 6-phosphate + NADP+ <=> D-Glucono-1,5-lactone 6-phosphate + NADPH + H+ (R02736, EC 1.1.1.363, 1.1.1.49). Catalysed by glucose-6-phosphate 1-dehydrogenase: zwf-1 (AMK02_CH00746), zwf-2 (AMK02_CH01228). Alternatively: beta-D-Glucose 6-phosphate + NAD+ <=> D-Glucono-1,5-lactone 6-phosphate + NADH + H+ (R10907, EC 1.1.1.363). Catalysed by glucose-6-phosphate 1-dehydrogenase: zwf-1, zwf-2.
2. D-Glucono-1,5-lactone 6-phosphate <=> 6-Phospho-D-gluconate. D-Glucono-1,5-lactone 6-phosphate + H2O <=> 6-Phospho-D-gluconate (R02035, EC 3.1.1.31). Catalysed by 6-phosphogluconolactonase: pgl (AMK02_CH00745).
3. 6-Phospho-D-gluconate <=> D-Ribulose 5-phosphate. 6-Phospho-D-gluconate + NADP+ <=> D-Ribulose 5-phosphate + CO2 + NADPH + H+ (R01528, EC 1.1.1.44). Catalysed by 6-phosphogluconate dehydrogenase: gnd (AMK02_CH02542), AMK02_CH03596. Alternatively: 6-Phospho-D-gluconate + NAD+ <=> D-Ribulose 5-phosphate + CO2 + NADH + H+ (R10221, EC 1.1.1.343). Catalysed by 6-phosphogluconate dehydrogenase: gnd, AMK02_CH03596.
4. D-Ribulose 5-phosphate <=> D-Xylulose 5-phosphate (R01529, EC 5.1.3.1). Catalysed by ribulose-phosphate 3-epimerase: rpe (AMK02_CH02340).
5. From the product of step 3: D-Ribulose 5-phosphate <=> D-Ribose 5-phosphate. D-Ribose 5-phosphate <=> D-Ribulose 5-phosphate (R01056, EC 5.3.1.6). Catalysed by ribose 5-phosphate isomerase A: rpiA (AMK02_CH02448).
6. D-Ribose 5-phosphate + D-Xylulose 5-phosphate <=> Sedoheptulose 7-phosphate + D-Glyceraldehyde 3-phosphate. Sedoheptulose 7-phosphate + D-Glyceraldehyde 3-phosphate <=> D-Ribose 5-phosphate + D-Xylulose 5-phosphate (R01641, EC 2.2.1.1). Catalysed by transketolase: AMK02_CH02467, AMK02_CH02468, cbbT (AMK02_CH03605).
7. Sedoheptulose 7-phosphate + D-Glyceraldehyde 3-phosphate <=> D-Erythrose 4-phosphate + D-Fructose 6-phosphate (R08575, EC 2.2.1.2). Catalysed by transaldolase: tal (AMK02_CH03791).
8. D-Erythrose 4-phosphate + D-Xylulose 5-phosphate <=> D-Fructose 6-phosphate + D-Glyceraldehyde 3-phosphate. D-Fructose 6-phosphate + D-Glyceraldehyde 3-phosphate <=> D-Erythrose 4-phosphate + D-Xylulose 5-phosphate (R01067, EC 2.2.1.1). Catalysed by transketolase: AMK02_CH02467, AMK02_CH02468, cbbT.
9. D-Fructose 6-phosphate <=> alpha-D-Glucose 6-phosphate. alpha-D-Glucose 6-phosphate <=> D-Fructose 6-phosphate (R13199, EC 5.3.1.9). Catalysed by glucose-6-phosphate isomerase: pgi (AMK02_CH00494).
10. alpha-D-Glucose 6-phosphate <=> beta-D-Glucose 6-phosphate (R02739, EC 5.3.1.9). Catalysed by glucose-6-phosphate isomerase: pgi.

Citrate cycle (TCA cycle, Krebs cycle) (module M00009, complete in this genome):
1. Acetyl-CoA + Oxaloacetate <=> Citrate. Citrate + CoA <=> Acetyl-CoA + H2O + Oxaloacetate (R00351, EC 2.3.3.1). Catalysed by citrate synthase: gltA (AMK02_CH01996), AMK02_CH02251, citA (AMK02_CH02252).
2. Citrate <=> Isocitrate. Citrate <=> cis-Aconitate + H2O (R01325, EC 4.2.1.3). Catalysed by aconitate hydratase: acnA (AMK02_CH04068). Then: Isocitrate <=> cis-Aconitate + H2O (R01900, EC 4.2.1.3). Catalysed by aconitate hydratase: acnA. Alternatively: Citrate <=> Isocitrate (R01324, EC 4.2.1.3). Catalysed by aconitate hydratase: acnA.
3. Isocitrate <=> 2-Oxoglutarate. Isocitrate + NADP+ <=> Oxalosuccinate + NADPH + H+ (R01899, EC 1.1.1.42). Catalysed by isocitrate dehydrogenase: icd (AMK02_CH02390). Then: Oxalosuccinate <=> 2-Oxoglutarate + CO2 (R00268, EC 1.1.1.42). Catalysed by isocitrate dehydrogenase: icd. Alternatively: Isocitrate + NADP+ <=> 2-Oxoglutarate + CO2 + NADPH + H+ (R00267, EC 1.1.1.42). Catalysed by isocitrate dehydrogenase: icd.
4. 2-Oxoglutarate + Enzyme N6-(lipoyl)lysine => [Dihydrolipoyllysine-residue succinyltransferase] S-succinyldihydrolipoyllysine. 2-Oxoglutarate + Thiamin diphosphate <=> 3-Carboxy-1-hydroxypropyl-ThPP + CO2 (R00621, EC 1.2.4.2). Catalysed by 2-oxoglutarate dehydrogenase E1 component: sucA (AMK02_CH04015). Then: 3-Carboxy-1-hydroxypropyl-ThPP + Enzyme N6-(lipoyl)lysine <=> [Dihydrolipoyllysine-residue succinyltransferase] S-succinyldihydrolipoyllysine + Thiamin diphosphate (R03316, EC 1.2.4.2). Catalysed by 2-oxoglutarate dehydrogenase E1 component: sucA. Alternatively: 2-Oxoglutarate + Enzyme N6-(lipoyl)lysine <=> [Dihydrolipoyllysine-residue succinyltransferase] S-succinyldihydrolipoyllysine + CO2 (R01700, EC 1.2.4.2). Catalysed by 2-oxoglutarate dehydrogenase E1 component: sucA.
5. [Dihydrolipoyllysine-residue succinyltransferase] S-succinyldihydrolipoyllysine => Succinyl-CoA + Enzyme N6-(dihydrolipoyl)lysine. Succinyl-CoA + Enzyme N6-(dihydrolipoyl)lysine <=> CoA + [Dihydrolipoyllysine-residue succinyltransferase] S-succinyldihydrolipoyllysine (R02570, EC 2.3.1.61). Catalysed by 2-oxoglutarate dehydrogenase E2 component (dihydrolipoamide succinyltransferase): sucB (AMK02_CH04013).
6. Enzyme N6-(dihydrolipoyl)lysine <=> Enzyme N6-(lipoyl)lysine. Enzyme N6-(dihydrolipoyl)lysine + NAD+ <=> Enzyme N6-(lipoyl)lysine + NADH + H+ (R07618, EC 1.8.1.4). Catalysed by dihydrolipoyl dehydrogenase: lpdA (AMK02_CH02009), AMK02_CH04008, lpdV (AMK02_PB00090).
7. Succinyl-CoA <=> Succinate. ATP + Succinate + CoA <=> ADP + Orthophosphate + Succinyl-CoA (R00405, EC 6.2.1.5). Catalysed by succinyl-CoA synthetase alpha subunit: sucD (AMK02_CH04016); succinyl-CoA synthetase beta subunit: sucC (AMK02_CH04017).
8. Succinate <=> Fumarate. Quinone + Succinate <=> Hydroquinone + Fumarate (R02164, EC 1.3.5.1). Catalysed by succinate dehydrogenase flavoprotein subunit: sdhA (AMK02_CH04022); succinate dehydrogenase iron-sulfur subunit: sdhB (AMK02_CH04021); succinate dehydrogenase cytochrome b subunit: sdhC (AMK02_CH04024); succinate dehydrogenase membrane anchor subunit: sdhD (AMK02_CH04023).
9. Fumarate <=> (S)-Malate. (S)-Malate <=> Fumarate + H2O (R01082, EC 4.2.1.2). Catalysed by fumarate hydratase, class I: fumA (AMK02_CH02453); fumarate hydratase, class II: fumC (AMK02_CH02451).
10. (S)-Malate <=> Oxaloacetate. (S)-Malate + NAD+ <=> Oxaloacetate + NADH + H+ (R00342, EC 1.1.1.37). Catalysed by malate dehydrogenase: mdh (AMK02_CH04018).

Valine/isoleucine biosynthesis, pyruvate => valine / 2-oxobutanoate => isoleucine (module M00019, complete in this genome):
1. Pyruvate <=> (S)-2-Acetolactate. (S)-2-Acetolactate + CO2 <=> 2 Pyruvate (R00226, EC 2.2.1.6). Catalysed by acetolactate synthase I/II/III large subunit: AMK02_CH00243, ilvI (AMK02_CH02881), AMK02_CH02978, AMK02_PD00225; acetolactate synthase I/III small subunit: ilvH (AMK02_CH02880).
2. (S)-2-Acetolactate <=> 3-Hydroxy-3-methyl-2-oxobutanoic acid (R05071, EC 1.1.1.86). Catalysed by ketol-acid reductoisomerase: ilvC (AMK02_CH02835).
3. 3-Hydroxy-3-methyl-2-oxobutanoic acid => (R)-2,3-Dihydroxy-3-methylbutanoate. (R)-2,3-Dihydroxy-3-methylbutanoate + NADP+ <=> 3-Hydroxy-3-methyl-2-oxobutanoic acid + NADPH + H+ (R04440, EC 1.1.1.86). Catalysed by ketol-acid reductoisomerase: ilvC.
  Alternative to steps 2-3: (S)-2-Acetolactate => (R)-2,3-Dihydroxy-3-methylbutanoate. (R)-2,3-Dihydroxy-3-methylbutanoate + NADP+ <=> (S)-2-Acetolactate + NADPH + H+ (R04439, EC 1.1.1.86). Catalysed by ketol-acid reductoisomerase: ilvC.
4. (R)-2,3-Dihydroxy-3-methylbutanoate <=> 3-Methyl-2-oxobutanoic acid. (R)-2,3-Dihydroxy-3-methylbutanoate <=> 3-Methyl-2-oxobutanoic acid + H2O (R04441, EC 4.2.1.9). Catalysed by dihydroxy-acid dehydratase: ilvD-1 (AMK02_CH01753).
5. 3-Methyl-2-oxobutanoic acid <=> L-Valine. L-Valine + 2-Oxoglutarate <=> 3-Methyl-2-oxobutanoic acid + L-Glutamate (R01214, EC 2.6.1.42). Catalysed by branched-chain amino acid aminotransferase: AMK02_CH01234, ilvE (AMK02_CH02822).
6. New starting compound: 2-Oxobutanoate <=> (S)-2-Aceto-2-hydroxybutanoate. Pyruvate + 2-Oxobutanoate <=> (S)-2-Aceto-2-hydroxybutanoate + CO2 (R08648, EC 2.2.1.6). Catalysed by acetolactate synthase I/II/III large subunit: AMK02_CH00243, ilvI, AMK02_CH02978, AMK02_PD00225; acetolactate synthase I/III small subunit: ilvH.
7. (S)-2-Aceto-2-hydroxybutanoate <=> (R)-3-Hydroxy-3-methyl-2-oxopentanoate (R05069, EC 1.1.1.86). Catalysed by ketol-acid reductoisomerase: ilvC.
8. (R)-3-Hydroxy-3-methyl-2-oxopentanoate => (R)-2,3-Dihydroxy-3-methylpentanoate. (R)-2,3-Dihydroxy-3-methylpentanoate + NADP+ <=> (R)-3-Hydroxy-3-methyl-2-oxopentanoate + NADPH + H+ (R05068, EC 1.1.1.86). Catalysed by ketol-acid reductoisomerase: ilvC.
9. (R)-2,3-Dihydroxy-3-methylpentanoate <=> (S)-3-Methyl-2-oxopentanoic acid. (R)-2,3-Dihydroxy-3-methylpentanoate <=> (S)-3-Methyl-2-oxopentanoic acid + H2O (R05070, EC 4.2.1.9). Catalysed by dihydroxy-acid dehydratase: ilvD-1.
10. (S)-3-Methyl-2-oxopentanoic acid <=> L-Isoleucine. L-Isoleucine + 2-Oxoglutarate <=> (S)-3-Methyl-2-oxopentanoic acid + L-Glutamate (R02199, EC 2.6.1.42). Catalysed by branched-chain amino acid aminotransferase: AMK02_CH01234, ilvE.

De novo purine biosynthesis, PRPP + glutamine => IMP (module M00048, complete in this genome):
1. 5-Phospho-alpha-D-ribose 1-diphosphate + L-Glutamine <=> 5-Phosphoribosylamine. 5-Phosphoribosylamine + Diphosphate + L-Glutamate <=> L-Glutamine + 5-Phospho-alpha-D-ribose 1-diphosphate + H2O (R01072, EC 2.4.2.14). Catalysed by amidophosphoribosyltransferase: purF (AMK02_CH01484).
2. 5-Phosphoribosylamine <=> 5'-Phosphoribosylglycinamide. ATP + 5-Phosphoribosylamine + Glycine <=> ADP + Orthophosphate + 5'-Phosphoribosylglycinamide (R04144, EC 6.3.4.13). Catalysed by phosphoribosylamine---glycine ligase: purD (AMK02_CH00925).
3. 5'-Phosphoribosylglycinamide <=> 5'-Phosphoribosyl-N-formylglycinamide. 10-Formyltetrahydrofolate + 5'-Phosphoribosylglycinamide <=> Tetrahydrofolate + 5'-Phosphoribosyl-N-formylglycinamide (R04325, EC 2.1.2.2). Catalysed by phosphoribosylglycinamide formyltransferase 1: purN (AMK02_CH01536).
4. 5'-Phosphoribosyl-N-formylglycinamide <=> 2-(Formamido)-N1-(5'-phosphoribosyl)acetamidine. ATP + 5'-Phosphoribosyl-N-formylglycinamide + L-Glutamine + H2O <=> ADP + Orthophosphate + 2-(Formamido)-N1-(5'-phosphoribosyl)acetamidine + L-Glutamate (R04463, EC 6.3.5.3). Catalysed by phosphoribosylformylglycinamidine synthase subunit PurS: purS (AMK02_CH02350); phosphoribosylformylglycinamidine synthase subunit PurQ / glutaminase: purQ (AMK02_CH02352); phosphoribosylformylglycinamidine synthase subunit PurL: purL (AMK02_CH02357).
5. 2-(Formamido)-N1-(5'-phosphoribosyl)acetamidine <=> Aminoimidazole ribotide. ATP + 2-(Formamido)-N1-(5'-phosphoribosyl)acetamidine <=> ADP + Orthophosphate + Aminoimidazole ribotide (R04208, EC 6.3.3.1). Catalysed by phosphoribosylformylglycinamidine cyclo-ligase: purM (AMK02_CH01537).
6. Aminoimidazole ribotide <=> 5-Carboxyamino-1-(5-phospho-D-ribosyl)imidazole. ATP + Aminoimidazole ribotide + HCO3- <=> ADP + Orthophosphate + 5-Carboxyamino-1-(5-phospho-D-ribosyl)imidazole (R07404, EC 6.3.4.18). Catalysed by 5-(carboxyamino)imidazole ribonucleotide synthase: purK (AMK02_CH03645).
7. 5-Carboxyamino-1-(5-phospho-D-ribosyl)imidazole <=> 1-(5-Phospho-D-ribosyl)-5-amino-4-imidazolecarboxylate (R07405, EC 5.4.99.18). Catalysed by 5-(carboxyamino)imidazole ribonucleotide mutase: purE (AMK02_CH03644).
8. 1-(5-Phospho-D-ribosyl)-5-amino-4-imidazolecarboxylate <=> 1-(5'-Phosphoribosyl)-5-amino-4-(N-succinocarboxamide)-imidazole. ATP + 1-(5-Phospho-D-ribosyl)-5-amino-4-imidazolecarboxylate + L-Aspartate <=> ADP + Orthophosphate + 1-(5'-Phosphoribosyl)-5-amino-4-(N-succinocarboxamide)-imidazole (R04591, EC 6.3.2.6). Catalysed by phosphoribosylaminoimidazole-succinocarboxamide synthase: purC-1 (AMK02_CH02349), purC-2 (AMK02_CH03511).
9. 1-(5'-Phosphoribosyl)-5-amino-4-(N-succinocarboxamide)-imidazole <=> 1-(5'-Phosphoribosyl)-5-amino-4-imidazolecarboxamide. 1-(5'-Phosphoribosyl)-5-amino-4-(N-succinocarboxamide)-imidazole <=> Fumarate + 1-(5'-Phosphoribosyl)-5-amino-4-imidazolecarboxamide (R04559, EC 4.3.2.2). Catalysed by adenylosuccinate lyase: purB (AMK02_CH02343).
10. 1-(5'-Phosphoribosyl)-5-amino-4-imidazolecarboxamide <=> 1-(5'-Phosphoribosyl)-5-formamido-4-imidazolecarboxamide. 10-Formyltetrahydrofolate + 1-(5'-Phosphoribosyl)-5-amino-4-imidazolecarboxamide <=> Tetrahydrofolate + 1-(5'-Phosphoribosyl)-5-formamido-4-imidazolecarboxamide (R04560, EC 2.1.2.3). Catalysed by phosphoribosylaminoimidazolecarboxamide formyltransferase / IMP cyclohydrolase: purH (AMK02_CH04243).
11. 1-(5'-Phosphoribosyl)-5-formamido-4-imidazolecarboxamide <=> IMP. IMP + H2O <=> 1-(5'-Phosphoribosyl)-5-formamido-4-imidazolecarboxamide (R01127, EC 3.5.4.10). Catalysed by phosphoribosylaminoimidazolecarboxamide formyltransferase / IMP cyclohydrolase: purH.

Cobalamin biosynthesis, aerobic, uroporphyrinogen III => precorrin 2 => cobyrinate a,c-diamide (module M00925, complete in this genome):
1. Uroporphyrinogen III <=> Precorrin 2. 2 S-Adenosyl-L-methionine + Uroporphyrinogen III <=> 2 S-Adenosyl-L-homocysteine + Precorrin 2 (R03194, EC 2.1.1.107). Catalysed by uroporphyrin-III C-methyltransferase / precorrin-2 dehydrogenase / sirohydrochlorin ferrochelatase: cysG (AMK02_CH02052); uroporphyrin-III C-methyltransferase: cobA (AMK02_CH02559).
2. Precorrin 2 <=> Precorrin 3A. S-Adenosyl-L-methionine + Precorrin 2 <=> S-Adenosyl-L-homocysteine + Precorrin 3A + H+ (R03948, EC 2.1.1.130). Catalysed by precorrin-2/cobalt-factor-2 C20-methyltransferase: cobI (AMK02_PE00469).
3. Precorrin 3A <=> Precorrin 3B. Precorrin 3A + Oxygen + NADH + H+ <=> Precorrin 3B + NAD+ + H2O (R05217, EC 1.14.13.83). Catalysed by precorrin-3B synthase: cobG (AMK02_PE00471).
4. Precorrin 3B <=> Precorrin 4. S-Adenosyl-L-methionine + Precorrin 3B <=> S-Adenosyl-L-homocysteine + Precorrin 4 (R05180, EC 2.1.1.131). Catalysed by precorrin-3B C17-methyltransferase / cobalt-factor III methyltransferase: cobJ (AMK02_PE00468).
5. Precorrin 4 <=> Precorrin 5. S-Adenosyl-L-methionine + Precorrin 4 <=> S-Adenosyl-L-homocysteine + Precorrin 5 (R05181, EC 2.1.1.133). Catalysed by precorrin-4/cobalt-precorrin-4 C11-methyltransferase: cobM (AMK02_PE00465).
6. Precorrin 5 <=> Precorrin 6X. Precorrin 6X + Acetate + S-Adenosyl-L-homocysteine <=> Precorrin 5 + S-Adenosyl-L-methionine + H2O (R05219, EC 2.1.1.152). Catalysed by precorrin-6A synthase: cobF (AMK02_PE00472).
7. Precorrin 6X <=> Precorrin 6Y. Precorrin 6Y + NADP+ <=> Precorrin 6X + NADPH + H+ (R05150, EC 1.3.1.54). Catalysed by precorrin-6A/cobalt-precorrin-6A reductase: cobK (AMK02_PE00467).
8. Precorrin 6Y <=> Precorrin 8X. 2 S-Adenosyl-L-methionine + Precorrin 6Y <=> 2 S-Adenosyl-L-homocysteine + Precorrin 8X + CO2 (R05149, EC 2.1.1.132). Catalysed by precorrin-6B C5,15-methyltransferase / cobalt-precorrin-6B C5,C15-methyltransferase: cobL (AMK02_PE00466).
9. Precorrin 8X <=> Hydrogenobyrinate (R05177, EC 5.4.99.61). Catalysed by precorrin-8X/cobalt-precorrin-8 methylmutase: cobH (AMK02_PE00470).
10. Hydrogenobyrinate <=> Hydrogenobyrinate a,c diamide. Hydrogenobyrinate + 2 L-Glutamine + 2 ATP + 2 H2O <=> Hydrogenobyrinate a,c diamide + 2 Orthophosphate + 2 L-Glutamate + 2 ADP (R05224, EC 6.3.5.9). Catalysed by cobyrinic acid a,c-diamide synthase: cobB (AMK02_CH02558).
11. Hydrogenobyrinate a,c diamide <=> Cob(II)yrinate a,c diamide. Hydrogenobyrinate a,c diamide + Cobalt ion + ATP + H2O <=> Cob(II)yrinate a,c diamide + Orthophosphate + ADP + H+ (R05227, EC 6.6.1.2). Catalysed by cobaltochelatase CobN: cobN (AMK02_CH02564); cobaltochelatase CobS: cobS-1 (AMK02_CH03943); cobaltochelatase CobT: cobT-1 (AMK02_CH03942).

Histidine biosynthesis, PRPP => histidine (module M00026, complete in this genome):
1. 5-Phospho-alpha-D-ribose 1-diphosphate <=> 1-(5-Phospho-D-ribosyl)-ATP. 1-(5-Phospho-D-ribosyl)-ATP + Diphosphate <=> ATP + 5-Phospho-alpha-D-ribose 1-diphosphate (R01071, EC 2.4.2.17). Catalysed by ATP phosphoribosyltransferase: hisG (AMK02_CH00863); ATP phosphoribosyltransferase regulatory subunit: hisZ (AMK02_CH00862).
2. 1-(5-Phospho-D-ribosyl)-ATP <=> Phosphoribosyl-AMP. 1-(5-Phospho-D-ribosyl)-ATP + H2O <=> Phosphoribosyl-AMP + Diphosphate (R04035, EC 3.6.1.31). Catalysed by phosphoribosyl-ATP pyrophosphohydrolase: hisE (AMK02_CH00041).
3. Phosphoribosyl-AMP <=> 5-(5-Phospho-D-ribosylaminoformimino)-1-(5-phosphoribosyl)-imidazole-4-carboxamide. Phosphoribosyl-AMP + H2O <=> 5-(5-Phospho-D-ribosylaminoformimino)-1-(5-phosphoribosyl)-imidazole-4-carboxamide (R04037, EC 3.5.4.19). Catalysed by phosphoribosyl-AMP cyclohydrolase: hisI (AMK02_CH02271).
4. 5-(5-Phospho-D-ribosylaminoformimino)-1-(5-phosphoribosyl)-imidazole-4-carboxamide <=> N-(5'-Phospho-D-1'-ribulosylformimino)-5-amino-1-(5''-phospho-D-ribosyl)-4-imidazolecarboxamide (R04640, EC 5.3.1.16). Catalysed by phosphoribosylformimino-5-aminoimidazole carboxamide ribotide isomerase: hisA (AMK02_CH00043).
